Alginate biosynthesis in an organism or community that the file does not name
Subsystem of SRR9205666.asm1 (Gibbons-Lab/2021_microbiome_course_data), a genome-scale metabolic model of an organism or community that the file does not name. It holds 4 reactions and 2 genes.
The model file names no subsystems; reactions are grouped by the subsystem or pathway that their identifiers have in BiGG, VMH, KEGG or MetaCyc, so a group may be only a fragment of its pathway.

1. GDP mannose 6 dehydrogenase
   GDP-D-mannose + H2O + 2 Nicotinamide adenine dinucleotide -> GDP D mannuronate + 3 H+ + 2 Nicotinamide adenine dinucleotide - reduced  (cytosol)
   Genes: k141_102_21

2. Prealginate biosynthesis from KT2440
   5 GDP D mannuronate [cytosol] + H2O [cytosol] -> 5 GDP [cytosol] + 5 H+ [periplasm] + Prealginate KT2440 beta 1 4 linked copolymers of beta D mannuronic acid 5 units [periplasm]

3. O Acetylation of Alginate  5 units   acetyl coa dependent
   5 Acetyl-CoA [cytosol] + Prealginate KT2440 beta 1 4 linked copolymers of beta D mannuronic acid 5 units [periplasm] -> Alginate 5 units of D mannuronate completelly acetylated [periplasm] + 5 Coenzyme A [cytosol]
   Genes: k141_62_3

4. Alginate secretion  AlgE dependent
   Alginate 5 units of D mannuronate completelly acetylated [periplasm] -> Alginate 5 units of D mannuronate completelly acetylated [extracellular space]

Genes: k141_62_3, k141_102_21